# Lysine biosynthesis - Francisella philomiragia O#319-036
KEGG pathway fpm00300
Organism: Francisella philomiragia O#319-036 (Prokaryotes > Bacteria > other Gammaproteobacteria > Francisella)
Projected from a reference pathway through KEGG orthologs, so not all of it need apply to this organism.
Class: Metabolism > Amino acid metabolism

## Lysine biosynthesis, succinyl-DAP pathway, aspartate => lysine (module M00016, partly present)
1. L-Aspartate => 4-Phospho-L-aspartate. ATP + L-Aspartate <=> ADP + 4-Phospho-L-aspartate (R00480, EC 2.7.2.4). Catalysed by aspartate kinase: LA56_1307, LA56_1251; bifunctional aspartokinase / homoserine dehydrogenase 1: LA56_5.
2. 4-Phospho-L-aspartate => L-Aspartate 4-semialdehyde. L-Aspartate 4-semialdehyde + Orthophosphate + NADP+ <=> 4-Phospho-L-aspartate + NADPH + H+ (R02291, EC 1.2.1.11). Catalysed by aspartate-semialdehyde dehydrogenase: asd (LA56_4).
3. L-Aspartate 4-semialdehyde => (2S,4S)-4-Hydroxy-2,3,4,5-tetrahydrodipicolinate. L-Aspartate 4-semialdehyde + Pyruvate <=> (2S,4S)-4-Hydroxy-2,3,4,5-tetrahydrodipicolinate + H2O (R10147, EC 4.3.3.7). Catalysed by 4-hydroxy-tetrahydrodipicolinate synthase: dapA (LA56_1305).
4. (2S,4S)-4-Hydroxy-2,3,4,5-tetrahydrodipicolinate => 2,3,4,5-Tetrahydrodipicolinate. 2,3,4,5-Tetrahydrodipicolinate + NAD+ + H2O <=> (2S,4S)-4-Hydroxy-2,3,4,5-tetrahydrodipicolinate + NADH + H+ (R04198, EC 1.17.1.8). Catalysed by 4-hydroxy-tetrahydrodipicolinate reductase: LA56_1306. Alternatively: 2,3,4,5-Tetrahydrodipicolinate + NADP+ + H2O <=> (2S,4S)-4-Hydroxy-2,3,4,5-tetrahydrodipicolinate + NADPH + H+ (R04199, EC 1.17.1.8). Catalysed by 4-hydroxy-tetrahydrodipicolinate reductase: LA56_1306.
5. 2,3,4,5-Tetrahydrodipicolinate => N-Succinyl-2-L-amino-6-oxoheptanedioate. Succinyl-CoA + 2,3,4,5-Tetrahydrodipicolinate + H2O <=> CoA + N-Succinyl-2-L-amino-6-oxoheptanedioate (R04365, EC 2.3.1.117). Catalysed by 2,3,4,5-tetrahydropyridine-2,6-dicarboxylate N-succinyltransferase: LA56_1304.
6. N-Succinyl-2-L-amino-6-oxoheptanedioate <=> N-Succinyl-LL-2,6-diaminoheptanedioate. Reaction R04475. No gene is listed for this step.
7. N-Succinyl-LL-2,6-diaminoheptanedioate => LL-2,6-Diaminoheptanedioate. Reaction R02734. No gene is listed for this step.
8. LL-2,6-Diaminoheptanedioate <=> meso-2,6-Diaminoheptanedioate. Reaction R02735. No gene is listed for this step.
9. meso-2,6-Diaminoheptanedioate => L-Lysine. meso-2,6-Diaminoheptanedioate <=> L-Lysine + CO2 (R00451, EC 4.1.1.20). Catalysed by diaminopimelate decarboxylase: LA56_1303, lysA (LA56_1071).

## Further reactions
- UDP-N-acetylmuramoyl-L-alanyl-gamma-D-glutamyl-meso-2,6-diaminopimelate => UDP-N-acetylmuramoyl-L-alanyl-D-glutamyl-6-carboxy-L-lysyl-D-alanyl-D-alanine. ATP + UDP-N-acetylmuramoyl-L-alanyl-gamma-D-glutamyl-meso-2,6-diaminopimelate + D-Alanyl-D-alanine <=> ADP + Orthophosphate + UDP-N-acetylmuramoyl-L-alanyl-D-glutamyl-6-carboxy-L-lysyl-D-alanyl-D-alanine (R04617, EC 6.3.2.10). Catalysed by UDP-N-acetylmuramoyl-tripeptide--D-alanyl-D-alanine ligase: murF (LA56_2).
- L-Homoserine <=> L-Aspartate 4-semialdehyde. L-Homoserine + NAD+ <=> L-Aspartate 4-semialdehyde + NADH + H+ (R01773, EC 1.1.1.3). Catalysed by bifunctional aspartokinase / homoserine dehydrogenase 1: LA56_5.
- L-Homoserine <=> L-Aspartate 4-semialdehyde. L-Homoserine + NADP+ <=> L-Aspartate 4-semialdehyde + NADPH + H+ (R01775, EC 1.1.1.3). Catalysed by bifunctional aspartokinase / homoserine dehydrogenase 1: LA56_5.
